SRR9205994.asm1 (Gibbons-Lab/2021_microbiome_course_data): Phenylalanine, tyrosine and tryptophan biosynthesis
Organism: an organism or community that the file does not name
4 reactions and 3 genes.
The model file names no subsystems; reactions are grouped by the subsystem or pathway that their identifiers have in BiGG, VMH, KEGG or MetaCyc, so a group may be only a fragment of its pathway.

reaction | equation | compartment | EC | gene rule | PMID
ANS2: Anthranilate synthase 2 | Chorismate + Ammonium → Anthranilate + H2O + H+ + Pyruvate | cytosol | 4.1.3.27 | k141_111_197 or k141_98_219 or (k141_111_197 and k141_98_219) | -
AROH: L-Arogenate hydro-lyase | L-Arogenate → CO2 + H2O + L-Phenylalanine | cytosol | 4.2.1.51, 4.2.1.91 | k141_99_40 | -
QUIDHy: Quinate dehydrogenase  NADP | NADP+ + Quinate ⇌ 3-Dehydroquinate + H+ + NADPH | cytosol | - | - | -
SKDH_1 | 3-Dehydroshikimate + H+ + NADH → NAD+ + Shikimate | cytosol | - | - | -